173.210 (emmamglass/PATHGENN): Nitrogen metabolism
Organism: Leptospira interrogans
8 reactions and 13 genes.
The model file names no subsystems; reactions are grouped by the subsystem or pathway that their identifiers have in BiGG, VMH, KEGG or MetaCyc, so a group may be only a fragment of its pathway.
Gene identifiers with a prefix, such as lil:LA_1239, appear to be sequence matches in KEGG and can belong to other species.

reaction | equation | compartment | EC | gene rule | PMID
rxn01016_c: ATP:carbamate phosphotransferase | Carbamate + ATP <-> ADP + Carbamoylphosphate | cytosol | 2.7.2.2 | lil:LA_1239 or lil:LA_0727 or ctc:CTC_01706 or haxi:HAALTHF_04080n | -
rxn06874_c: reduced ferredoxin:dinitrogen oxidoreductase (ATP-hydrolysing) | N2 + 16 H2O + 16 ATP + 8 Reducedferredoxin <-> 16 ADP + 16 Phosphate + 2 NH3 + 6 H+ + 8 Oxidizedferredoxin + H2 | cytosol | 1.18.6.1 | metf:CFE53_03355 or ceu:A7L45_06245 or ctyk:CTK_C15030 or mey:TM49_15590 | -
rxn27936_c: Hydroxylamine Reductase (Nadh) | Hydroxylamine + NADH + 2 H+ -> H2O + NAD + NH3 | cytosol | 1.7.1.10, 1.7.99.1 | cle:Clole_1194 | -
rxn14250_c: ethylnitronate:oxygen 2-oxidoreductase (nitrite-forming) | Ethylnitronate + O2 + H+ + FMNH2 <-> H2O + FMN + Acetaldehyde + Nitrite | cytosol | 1.13.12.16 | lil:LA_2727 | -
rxn03978_c: ammonia:ferricytochrome-c oxidoreductase | 2 H2O + NH3 + 6 Cytochrome c3+ <-> 7 H+ + Nitrite + 6 Cytochrome c2+ | cytosol | 1.7.2.2 | fcl:A4G17_00490 | -
rxn35316_c: Nitrite Reductase (No-Forming) | H+ + Nitrite + Cytochrome c2+ <-> NO + H2O + Cytochrome c3+ | cytosol | 1.7.2.1 | lkm:EFP84_17850 | -
rxn05890_c: Nitric-Oxide:Oxidized Azurin Oxidoreductase | Oxidized azurin + H2O + NO <-> Reduced azurin + H+ + Nitrite | cytosol | 1.7.2.1 | lkm:EFP84_17850 | -
rxn14028_c: ammonium-hydroxide:NADP+ oxidoreductase | 3 NADH + 4 H+ + Nitrite -> NH4OH + H2O + 3 NAD | cytosol | 1.7.1.4 | gog:C1280_15680 | -